KBase model GCF_001021935.1: Inorganic Ion Transport and Metabolism
Organism: Xanthomonas translucens pv. undulosa
9 reactions and 15 genes.
The model file names no subsystems; reactions are grouped by the subsystem or pathway that their identifiers have in BiGG, VMH, KEGG or MetaCyc, so a group may be only a fragment of its pathway.

- H+ [extracellular space] + Nitrite [extracellular space] <-> H+ [cytosol] + Nitrite [cytosol]. nitrite transport in via proton symport, reversible, encoded by FD63_RS02715.
- H2O [cytosol] + ATP [cytosol] + Cd2+ [cytosol] -> ADP [cytosol] + Phosphate [cytosol] + H+ [cytosol] + Cd2+ [extracellular space]. Cadmium-translocating P-type ATPase (EC 3.6.3.3, 3.6.3.46, 3.A.3.-.-), encoded by FD63_RS16225.
- H2O [cytosol] + ATP [cytosol] + Fe2+ [extracellular space] -> ADP [cytosol] + Phosphate [cytosol] + H+ [cytosol] + Fe2+ [cytosol]. iron (II) transport via ABC system, encoded by FD63_RS07645.
- H2O [cytosol] + ATP [cytosol] + Phosphate [extracellular space] <-> ADP [cytosol] + 2 Phosphate [cytosol] + H+ [cytosol]. phosphate-transporting ATPase (EC 3.6.3.27, 3.A.1.7.-, 7.3.2.1), encoded by FD63_RS11630 and FD63_RS11615 and FD63_RS11625 and FD63_RS11635 and FD63_RS11620.
- H2O [cytosol] + ATP [cytosol] + K+ [extracellular space] -> ADP [cytosol] + Phosphate [cytosol] + H+ [cytosol] + K+ [cytosol]. K(+)-importing ATPase (EC 3.6.3.10, 3.6.3.12, 7.2.2.d), encoded by FD63_RS15550 or FD63_RS15555 or FD63_RS15545.
- H2O [cytosol] + ATP [cytosol] + Sulfate [extracellular space] -> ADP [cytosol] + Phosphate [cytosol] + Sulfate [cytosol] + H+ [cytosol]. sulfate-transporting ATPase (EC 3.6.3.25), encoded by FD63_RS03940 and FD63_RS03945 and FD63_RS03930 and FD63_RS03935.
- H2O [cytosol] + ATP [cytosol] + fe3 [extracellular space] -> ADP [cytosol] + Phosphate [cytosol] + H+ [cytosol] + fe3 [cytosol]. ATP phosphohydrolase (ferric-ion-transporting) (EC 3.6.3.30, 7.2.2.e), no gene assigned.
- H2O [cytosol] + ATP [cytosol] + Hg2+ [cytosol] -> ADP [cytosol] + Phosphate [cytosol] + H+ [cytosol] + Hg2+ [extracellular space]. Mercury (Hg+2) ABC transporter, encoded by FD63_RS16225.
- H2O [cytosol] + ATP [cytosol] + H2S2O3 [extracellular space] -> ADP [cytosol] + Phosphate [cytosol] + H+ [cytosol] + H2S2O3 [cytosol]. thiosulfate transport via ABC system (EC 3.6.3.25, 7.3.2.d), encoded by FD63_RS03930 or FD63_RS03945.